One subsystem of Model Exported from COBRA Toolbox (emilpaulitz/PCM), a genome-scale metabolic model of an organism or community that the file does not name: 8 reactions and 6 genes.

reaction | equation | compartment | EC | gene rule | PMID
uroporphyrinogen I carboxy-lyase | Uroporphyrinogen I → Coproporphyrinogen I + 4 CO2, carbon dioxide | chloroplast | - | ATBur_0_2G39170 | -
uroporphyrinogen I carboxy-lyase | Uroporphyrinogen I → Coproporphyrinogen I + 4 CO2, carbon dioxide | chloroplast | - | ATBur_0_3G24060 | -
coproporphyrinogen-III:S-adenosyl-L-methionine oxidoreductase(decarboxylating) | Coproporphyrinogen_III + 2 S-Adenosylmethionine → 2 L-Methionine + Protoporphyrinogen_IX + 2 5'-Deoxyadenosine + 2 CO2, carbon dioxide | chloroplast | - | - | -
protoheme,NADPH---hemoprotein reductase:oxygen oxidoreductase (alpha-methene-oxidizing, hydroxylating) | 3 O2, oxygen + Heme + 5 H+, proton + 3 [Reduced NADPH---hemoprotein reductase] → 3 H2O, water + CO + Biliverdin + 3 [Oxidized NADPH---hemoprotein reductase] + Fe2+ | chloroplast | - | ATBur_0_2G25850 | -
(2E,6E)-farnesyl-diphosphate:protoheme IX farnesyltranstransferase | H2O, water + Heme + 2 H+, proton + [PR010301] trans_trans-Farnesyl_diphosphate → Diphosphate, Pyrophosphate + Heme O | chloroplast | - | - | -
(3Z)-phytochromobilin:ferredoxin oxidoreductase | 4 H+, proton + 2 Reduced ferredoxin + Biliverdin → 2 Oxidized ferredoxin + (3Z)-Phytochromobilin | chloroplast | - | ATBur_0_3G18030 | -
S-adenosyl-L-methionine:uroporphyrin-III C-methyltransferase | Sirohydrochlorin + Fe2+ → 2 H+, proton + Siroheme | chloroplast | - | ATBur_0_1G45680 | -
pheophorbide-a,ferredoxin:oxygen oxidoreductase (biladiene-forming) | O2, oxygen + 2 H+, proton + 2 Reduced ferredoxin + Pheophorbide a → 2 Oxidized ferredoxin + Red chlorophyll catabolite | chloroplast | - | ATBur_0_3G40920 | -

Genes: ATBur_0_2G25850, ATBur_0_1G45680, ATBur_0_3G18030, ATBur_0_2G39170, ATBur_0_3G24060, ATBur_0_3G40920

Subsystem: Porphyrin metabolism